Cardiolipin Biosynthesis CL(14:0/16:1(9Z)/16:0/20:2(11Z,14Z)) (SMP0200128)

Organism: Homo sapiens
Category: Metabolic

Summary:
Cardiolipin (CL) is an important component of the inner mitochondrial membrane where it constitutes about 20% of the total lipid composition. It is essential for the optimal function of numerous enzymes that are involved in mitochondrial energy metabolism (Wikipedia). Cardiolipin biosynthesis occurs mainly in the mitochondria, but there also exists an alternative synthesis route for CDP-diacylglycerol that takes place in the endoplasmic reticulum. This second route may supplement this pathway. All membrane-localized enzymes are coloured dark green in the image. First, dihydroxyacetone phosphate (or glycerone phosphate) from glycolysis is used by the cytosolic enzyme glycerol-3-phosphate dehydrogenase [NAD(+)] to synthesize sn-glycerol 3-phosphate. Second, the mitochondrial outer membrane enzyme glycerol-3-phosphate acyltransferase esterifies an acyl-group to the sn-1 position of sn-glycerol 3-phosphate to form 1-acyl-sn-glycerol 3-phosphate (lysophosphatidic acid or LPA). Third, the enzyme 1-acyl-sn-glycerol-3-phosphate acyltransferase converts LPA into phosphatidic acid (PA or 1,2-diacyl-sn-glycerol 3-phosphate) by esterifying an acyl-group to the sn-2 position of the glycerol backbone. PA is then transferred to the inner mitochondrial membrane to continue cardiolipin synthesis. Fourth, magnesium-dependent phosphatidate cytidylyltransferase catalyzes the conversion of PA into CDP-diacylglycerol. Fifth, CDP-diacylglycerol--glycerol-3-phosphate 3-phosphatidyltransferase synthesizes phosphatidylglycerophosphate (PGP). Sixth, phosphatidylglycerophosphatase and protein-tyrosine phosphatase dephosphorylates PGP to form phosphatidylglycerol (PG). Last, cardiolipin synthase catalyzes the synthesis of cardiolipin by transferring a phosphatidyl group from a second CDP-diacylglycerol to PG. It requires a divalent metal cation cofactor.

Reactions among these elements:
1. Dihydroxyacetone phosphate + NADH => Glycerol 3-phosphate + NAD; catalyst: Glycerol-3-phosphate dehydrogenase [NAD(+)], cytoplasmic (GPD1)
2. CDP-DG(14:0/16:1(9Z)) + Glycerol 3-phosphate => PGP(14:0/16:1(9Z)) + Cytidine monophosphate; catalyst: CDP-diacylglycerol--glycerol-3-phosphate 3-phosphatidyltransferase, mitochondrial
3. Tetradecanoyl-CoA  + Glycerol 3-phosphate => Coenzyme A + LysoPA(14:0/0:0); catalyst: Glycerol-3-phosphate acyltransferase (GPAM), glycerol-3-phosphate acyltransferase
4. LysoPA(14:0/0:0) + Palmitoleyl-CoA => Coenzyme A + PA(14:0/16:1(9Z)); catalyst: 1-Acyl-sn-glycerol-3-phosphate acyltransferase epsilon

Proteins:
Glycerol-3-phosphate dehydrogenase [NAD(+)], cytoplasmic (GPD1, P21695); 1-Acyl-sn-glycerol-3-phosphate acyltransferase epsilon (AGPAT5, Q9NUQ2); Phosphatidate cytidylyltransferase 2 (CDS2, O95674); CDP-diacylglycerol--glycerol-3-phosphate 3-phosphatidyltransferase, mitochondrial (PGS1, Q32NB8); Phosphatidylglycerophosphatase and protein-tyrosine phosphatase 1 (PTPMT1, Q8WUK0); Cardiolipin synthase (CRLS1, Q9UJA2); Glycerol-3-phosphate acyltransferase

Genes in the diagram:
GPAM

Metabolites:
CDP-DG(14:0/16:1(9Z)); Coenzyme A; Cytidine monophosphate; Cytidine triphosphate; Dihydroxyacetone phosphate; Glycerol 3-phosphate; Hydrogen Ion; LysoPA(14:0/0:0); NAD; NADH; PA(14:0/16:1(9Z)); Palmitoleyl-CoA; PG(16:0/16:0); PGP(14:0/16:1(9Z)); Phosphate; Pyrophosphate; Tetradecanoyl-CoA ; Water

References:
PMID 16678169, PMID 21173190, PMID 22409430, PMID 16460752, PMID 24549054, PMID 7772607, PMID 14702039, PMID 17974005